Pathway: Benzoate degradation - Alkalihalobacillus sp. AL-G
KEGG pathway alkg00362
Organism: Alkalihalobacillus sp. AL-G (Prokaryotes > Bacteria > Bacilli > Alkalihalobacillus)
The steps and any description are KEGG's general ones. This genome's genes are matched to them by orthology.
Only part of this genome's gene assignments is listed here.
Class: Metabolism > Xenobiotics biodegradation and metabolism

Reactions:
- Catechol => 2-Hydroxymuconate semialdehyde. Catechol + Oxygen <=> 2-Hydroxymuconate semialdehyde (R00816, EC 1.13.11.2). Catalysed by catechol 2,3-dioxygenase: MOJ78_18185.
- 3-Oxoadipyl-CoA => Succinyl-CoA + Acetyl-CoA. Succinyl-CoA + Acetyl-CoA <=> CoA + 3-Oxoadipyl-CoA (R00829, EC 2.3.1.16). Catalysed by acetyl-CoA acyltransferase: MOJ78_17245.
- 3-Oxopimeloyl-CoA => Glutaryl-CoA. 3-Oxopimeloyl-CoA + CoA <=> Glutaryl-CoA + Acetyl-CoA (R05586, EC 2.3.1.16). Catalysed by acetyl-CoA acyltransferase: MOJ78_17245.
- Crotonoyl-CoA => (S)-3-Hydroxybutanoyl-CoA. (S)-3-Hydroxybutanoyl-CoA <=> Crotonoyl-CoA + H2O (R03026, EC 4.2.1.17). Catalysed by enoyl-CoA hydratase: MOJ78_14895.
- (S)-3-Hydroxybutanoyl-CoA => Acetoacetyl-CoA. (S)-3-Hydroxybutanoyl-CoA + NADP+ <=> Acetoacetyl-CoA + NADPH + H+ (R01976, EC 1.1.1.157). Catalysed by 3-hydroxybutyryl-CoA dehydrogenase: MOJ78_19745.
- Acetoacetyl-CoA => Acetyl-CoA. 2 Acetyl-CoA <=> CoA + Acetoacetyl-CoA (R00238, EC 2.3.1.16, 2.3.1.9). Catalysed by acetyl-CoA C-acetyltransferase: MOJ78_12795, MOJ78_19750; acetyl-CoA acyltransferase: MOJ78_17245.
- 3-Sulfocatechol => 2-Hydroxymuconate. 3-Sulfocatechol + Oxygen + H2O <=> 2-Hydroxymuconate + Sulfite (R07795, EC 1.13.11.2). Catalysed by catechol 2,3-dioxygenase: MOJ78_18185.
